One subsystem of Rectum.out.p_ctg.gfa.seq.fa.len.linear.fa.bin.313 (ParkinsonLab/ChickenGIT_modeling), a genome-scale metabolic model of an organism or community that the file does not name: 3 reactions and 1 gene.

1. L-Glutamate:ammonia ligase (ADP-forming), EC 6.3.1.2
   ATP + NH3 + L-Glutamate -> ADP + Phosphate + H+ + L-Glutamine  (cytosol)
   Genes: Rectum_out_p_ctg_gfa_seq_fa_len_linear_f_112282_111074

2. glutamine synthetase, putative, EC 6.3.1.2
   ATP + NH3 + Undecaprenyl-diphospho-N-acetylmuramoyl-(N-acetylglucosamine)-L-alanyl-D-glutamyl-L-lysyl-D-alanyl-D-alanine -> ADP + Phosphate + H+ + Undecaprenyl-diphospho-N-acetylmuramoyl-(N-acetylglucosamine)-L-alanyl-D-glutaminyl-L-lysyl-D-alanyl-D-alanine  (cytosol)
   Genes: Rectum_out_p_ctg_gfa_seq_fa_len_linear_f_112282_111074

3. glutamine synthetase, putative, EC 6.3.1.2
   ATP + NH3 + Undecaprenyl-diphospho-N-acetylmuramoyl--N-acetylglucosamine-L-ala-D-glu-meso-2-6-diaminopimeloyl-D-ala-D-ala -> ADP + Phosphate + H+ + Undecaprenyl-diphospho-N-acetylmuramoyl-(N-acetylglucosamine)-L-alanyl-D-glutaminyl-meso-2,6-diaminopimeloyl-D-alanyl-D-alanine  (cytosol)
   Genes: Rectum_out_p_ctg_gfa_seq_fa_len_linear_f_112282_111074

Subsystem: ammonia assimilation cycle III